Organism: Homo sapiens
Category: Metabolic

## Summary
A triglyceride (TG, triacylglycerol, TAG, or triacylglyceride) is an ester derived from glycerol and three fatty acids. Triglycerides are the main constituents of body fat in humans and other animals, as well as vegetable fat. They are also present in the blood to enable the bidirectional transference of adipose fat and blood glucose from the liver, and are a major component of human skin oils. (Wikipedia) De novo biosynthesis of triglycerides is also known as the phosphatidic acid pathway, and it is mainly associated with the liver and adipose tissue. All membrane-localized enzymes are coloured dark green in the image. First, dihydroxyacetone phosphate (or glycerone phosphate) from glycolysis is used by the cytosolic enzyme glycerol-3-phosphate dehydrogenase [NAD(+)] to synthesize sn-glycerol 3-phosphate. Second, the mitochondrial outer membrane enzyme glycerol-3-phosphate acyltransferase esterifies an acyl-group to the sn-1 position of sn-glycerol 3-phosphate to form 1-acyl-sn-glycerol 3-phosphate (lysophosphatidic acid or LPA). The next three steps are localized to the endoplasmic reticulum membrane. The enzyme 1-acyl-sn-glycerol-3-phosphate acyltransferase converts LPA into phosphatidic acid (1,2-diacyl-sn-glycerol 3-phosphate) by esterifying an acyl-group to the sn-2 position of the glycerol backbone. Next, magnesium-dependent phosphatidate phosphatase catalyzes the conversion of phosphatidic acid into diacylglycerol. Last, the enzyme diacylglycerol O-acyltransferase synthesizes triacylglycerol from diacylglycerol and a fatty acyl-CoA.

## Proteins
Glycerol-3-phosphate acyltransferase 1, mitochondrial (GPAM, Q9HCL2); Glycerol-3-phosphate dehydrogenase [NAD(+)], cytoplasmic (GPD1, P21695); 1-acyl-sn-glycerol-3-phosphate acyltransferase alpha (AGPAT1, Q99943); Diacylglycerol O-acyltransferase 1 (DGAT1, O75907); Phosphatidate phosphatase LPIN1 (LPIN1, Q14693)

## Metabolites
Coenzyme A; DG(i-21:0/19:0/0:0); Dihydroxyacetone phosphate; Eicosanoyl-CoA; Glycerol 3-phosphate; Hydrogen Ion; Isoheneicosanoyl-CoA; LPA(i-21:0/0:0); NAD; NADH; Nonadecanoyl-CoA; PA(i-21:0/19:0); Phosphate; TG(i-21:0/19:0/20:0); Water

## Reactions
1. NADH + Dihydroxyacetone phosphate + Hydrogen Ion => NAD + Glycerol 3-phosphate; catalyst: Glycerol-3-phosphate dehydrogenase [NAD(+)], cytoplasmic (GPD1)
2. Isoheneicosanoyl-CoA + Glycerol 3-phosphate => Coenzyme A + LPA(i-21:0/0:0); catalyst: Glycerol-3-phosphate acyltransferase 1, mitochondrial (GPAM)
3. Nonadecanoyl-CoA + LPA(i-21:0/0:0) => Coenzyme A + PA(i-21:0/19:0); catalyst: 1-acyl-sn-glycerol-3-phosphate acyltransferase alpha (AGPAT1)
4. PA(i-21:0/19:0) + Water => DG(i-21:0/19:0/0:0) + Phosphate; catalyst: Phosphatidate phosphatase LPIN1 (LPIN1)
5. Eicosanoyl-CoA + DG(i-21:0/19:0/0:0) => Coenzyme A + TG(i-21:0/19:0/20:0); catalyst: Diacylglycerol O-acyltransferase 1 (DGAT1)

## Linked pathways
Glycolysis via Dihydroxyacetone phosphate

## References
PMID 18238778, PMID 21873652, PMID 16214399, PMID 8944226, PMID 24549054, PMID 7772607, PMID 14702039, PMID 17974005

Pathway: De Novo Triacylglycerol Biosynthesis TG(i-21:0/19:0/20:0) (SMP0040949, PW041853)